Pathway: D-Amino acid metabolism - Actinomyces sp. zg-332
KEGG pathway actm00470
Organism: Actinomyces sp. zg-332 (Prokaryotes > Bacteria > Actinomycetota > Actinomyces)
Derived from the reference map by orthology, which does not show that the pathway is active here.
Class: Metabolism > Metabolism of other amino acids

## Reactions
- D-Alanine => D-Alanyl-D-alanine. ATP + 2 D-Alanine <=> ADP + Orthophosphate + D-Alanyl-D-alanine (R01150, EC 6.3.2.4). Catalysed by D-alanine-D-alanine ligase: HCQ94_04685, HCQ94_06150.
- D-Glutamate => UDP-N-acetylmuramoyl-L-alanyl-D-glutamate. ATP + UDP-N-acetylmuramoyl-L-alanine + D-Glutamate <=> ADP + Orthophosphate + UDP-N-acetylmuramoyl-L-alanyl-D-glutamate (R02783, EC 6.3.2.9). Catalysed by UDP-N-acetylmuramoylalanine--D-glutamate ligase: murD (HCQ94_01570).
- L-Glutamate <=> D-Glutamate (R00260, EC 5.1.1.3). Catalysed by glutamate racemase: HCQ94_02510.
